ecModel_batch (SysBioChalmers/EnzymeConstrained_humanModels): Metabolism of xenobiotics by cytochrome P450 (part 1 of 2)
Organism: Homo sapiens
301 reactions and 33 genes.

1. (arm) (arm_HMR_6992)
   benzo[a]pyrene + H+ + NADPH + O2 → pmet_HMR_6992  (cytosol)
   Genes: CYP3A5 or CYP1B1 or CYP3A7-CYP3A51P

2. (No1) (HMR_6992No1)
   2.1786e-05 prot_P20815 [extracellular] + pmet_HMR_6992 [cytosol] → benzo[a]pyrene-9,10-oxide [cytosol] + H2O [cytosol] + NADP+ [cytosol]
   Genes: CYP3A5

3. HMR_6997
   benzo[a]pyrene-9,10-oxide → 9-hydroxybenzo[a]pyrene  (cytosol)

4. (arm) (arm_HMR_7000)
   9-hydroxybenzo[a]pyrene + H+ + NADPH + O2 → pmet_HMR_7000  (cytosol)
   Genes: CYP3A5 or CYP1B1 or CYP3A7-CYP3A51P

5. (No1) (HMR_7000No1)
   2.1786e-05 prot_P20815 [extracellular] + pmet_HMR_7000 [cytosol] → 9-hydroxybenzo[a]pyrene-4,5-oxide [cytosol] + H2O [cytosol] + NADP+ [cytosol]
   Genes: CYP3A5

6. (No2) (HMR_7000No2)
   2.1786e-05 prot_Q16678 [extracellular] + pmet_HMR_7000 [cytosol] → 9-hydroxybenzo[a]pyrene-4,5-oxide [cytosol] + H2O [cytosol] + NADP+ [cytosol]
   Genes: CYP1B1

7. (No2) (HMR_6992No2)
   2.1786e-05 prot_Q16678 [extracellular] + pmet_HMR_6992 [cytosol] → benzo[a]pyrene-9,10-oxide [cytosol] + H2O [cytosol] + NADP+ [cytosol]
   Genes: CYP1B1

8. (arm) (arm_HMR_6993)
   benzo[a]pyrene + H+ + NADPH + O2 → pmet_HMR_6993  (cytosol)
   Genes: CYP3A5 or CYP1B1 or CYP3A7-CYP3A51P

9. (No1) (HMR_6993No1)
   2.1786e-05 prot_P20815 [extracellular] + pmet_HMR_6993 [cytosol] → benzo[a]pyrene-7,8-oxide [cytosol] + H2O [cytosol] + NADP+ [cytosol]
   Genes: CYP3A5

10. (No1) (HMR_6996No1)
   benzo[a]pyrene-7,8-oxide [cytosol] + H2O [cytosol] + 0.00020745 prot_P07099 [extracellular] → benzo[a]pyrene-7,8-diol [cytosol]
   Genes: EPHX1

11. (arm) (arm_HMR_6998)
   benzo[a]pyrene-7,8-diol + GSH + H+ → pmet_HMR_6998  (cytosol)
   Genes: MGST1 or GSTP1 or MGST2 or GSTM3 or MGST3 or GSTO1 or GSTM4 or GSTA4 or GSTK1

12. (No1) (HMR_6998No1)
   2.0276e-07 prot_P10620 [extracellular] + pmet_HMR_6998 [cytosol] → 7,8-dihydro-7-hydroxy-8-S-glutathionyl-benzo[a]pyrene [cytosol] + H2O [cytosol]
   Genes: MGST1

13. (No2) (HMR_6998No2)
   2.0276e-07 prot_P09211 [extracellular] + pmet_HMR_6998 [cytosol] → 7,8-dihydro-7-hydroxy-8-S-glutathionyl-benzo[a]pyrene [cytosol] + H2O [cytosol]
   Genes: GSTP1

14. (No3) (HMR_6998No3)
   2.0276e-07 prot_Q99735 [extracellular] + pmet_HMR_6998 [cytosol] → 7,8-dihydro-7-hydroxy-8-S-glutathionyl-benzo[a]pyrene [cytosol] + H2O [cytosol]
   Genes: MGST2

15. (No4) (HMR_6998No4)
   2.0276e-07 prot_P21266 [extracellular] + pmet_HMR_6998 [cytosol] → 7,8-dihydro-7-hydroxy-8-S-glutathionyl-benzo[a]pyrene [cytosol] + H2O [cytosol]
   Genes: GSTM3

16. (No5) (HMR_6998No5)
   2.0276e-07 prot_O14880 [extracellular] + pmet_HMR_6998 [cytosol] → 7,8-dihydro-7-hydroxy-8-S-glutathionyl-benzo[a]pyrene [cytosol] + H2O [cytosol]
   Genes: MGST3

17. (No6) (HMR_6998No6)
   2.0276e-07 prot_P78417 [extracellular] + pmet_HMR_6998 [cytosol] → 7,8-dihydro-7-hydroxy-8-S-glutathionyl-benzo[a]pyrene [cytosol] + H2O [cytosol]
   Genes: GSTO1

18. (No7) (HMR_6998No7)
   2.0276e-07 prot_Q03013 [extracellular] + pmet_HMR_6998 [cytosol] → 7,8-dihydro-7-hydroxy-8-S-glutathionyl-benzo[a]pyrene [cytosol] + H2O [cytosol]
   Genes: GSTM4

19. (No8) (HMR_6998No8)
   2.0276e-07 prot_O15217 [extracellular] + pmet_HMR_6998 [cytosol] → 7,8-dihydro-7-hydroxy-8-S-glutathionyl-benzo[a]pyrene [cytosol] + H2O [cytosol]
   Genes: GSTA4

20. (No9) (HMR_6998No9)
   2.0276e-07 prot_Q9Y2Q3 [extracellular] + pmet_HMR_6998 [cytosol] → 7,8-dihydro-7-hydroxy-8-S-glutathionyl-benzo[a]pyrene [cytosol] + H2O [cytosol]
   Genes: GSTK1

21. (arm) (arm_HMR_6999)
   benzo[a]pyrene-7,8-diol + H+ + NADPH + O2 → pmet_HMR_6999  (cytosol)
   Genes: CYP3A5 or CYP1B1 or CYP3A7-CYP3A51P

22. (No1) (HMR_6999No1)
   2.1786e-05 prot_P20815 [extracellular] + pmet_HMR_6999 [cytosol] → benzo[a]pyrene-7,8-dihydrodiol-9,10-oxide [cytosol] + H2O [cytosol] + NADP+ [cytosol]
   Genes: CYP3A5

23. (No2) (HMR_6999No2)
   2.1786e-05 prot_Q16678 [extracellular] + pmet_HMR_6999 [cytosol] → benzo[a]pyrene-7,8-dihydrodiol-9,10-oxide [cytosol] + H2O [cytosol] + NADP+ [cytosol]
   Genes: CYP1B1

24. (reversible) (No1) (HMR_6996_REVNo1)
   benzo[a]pyrene-7,8-diol [cytosol] + 0.00020745 prot_P07099 [extracellular] → benzo[a]pyrene-7,8-oxide [cytosol] + H2O [cytosol]
   Genes: EPHX1

25. (No2) (HMR_6993No2)
   2.1786e-05 prot_Q16678 [extracellular] + pmet_HMR_6993 [cytosol] → benzo[a]pyrene-7,8-oxide [cytosol] + H2O [cytosol] + NADP+ [cytosol]
   Genes: CYP1B1

26. (arm) (arm_HMR_6994)
   benzo[a]pyrene + H+ + NADPH + O2 → pmet_HMR_6994  (cytosol)
   Genes: CYP3A5 or CYP1B1 or CYP3A7-CYP3A51P

27. (No1) (HMR_6994No1)
   2.1786e-05 prot_P20815 [extracellular] + pmet_HMR_6994 [cytosol] → benzo[a]pyrene-4,5-oxide [cytosol] + H2O [cytosol] + NADP+ [cytosol]
   Genes: CYP3A5

28. (reversible) (arm) (arm_HMR_6995_REV)
   benzo[a]pyrene-4,5-oxide + GSH + H+ → pmet_HMR_6995_REV  (cytosol)
   Genes: MGST1 or GSTP1 or MGST2 or GSTM3 or MGST3 or GSTO1 or GSTM4 or GSTA4 or GSTK1

29. (reversible) (No1) (HMR_6995_REVNo1)
   2.0276e-07 prot_P10620 [extracellular] + pmet_HMR_6995_REV [cytosol] → 4,5-dihydro-4-hydroxy-5-S-glutathionyl-benzo[a]pyrene [cytosol]
   Genes: MGST1

30. (arm) (arm_HMR_6995)
   4,5-dihydro-4-hydroxy-5-S-glutathionyl-benzo[a]pyrene → pmet_HMR_6995  (cytosol)
   Genes: MGST1 or GSTP1 or MGST2 or GSTM3 or MGST3 or GSTO1 or GSTM4 or GSTA4 or GSTK1

31. (No1) (HMR_6995No1)
   2.8935e-08 prot_P10620 [extracellular] + pmet_HMR_6995 [cytosol] → benzo[a]pyrene-4,5-oxide [cytosol] + GSH [cytosol] + H+ [cytosol]
   Genes: MGST1

32. (arm) (arm_HMR_7003)
   (1R,2S)-naphthalene 1,2-oxide + GSH → pmet_HMR_7003  (cytosol)
   Genes: MGST1 or GSTP1 or MGST2 or GSTM3 or MGST3 or GSTO1 or GSTM4 or GSTA4 or GSTK1

33. (No1) (HMR_7003No1)
   2.0276e-07 prot_P10620 [extracellular] + pmet_HMR_7003 [cytosol] → (1R)-hydroxy-(2R)-glutathionyl-1,2-dihydronaphthalene [cytosol] + H+ [cytosol]
   Genes: MGST1

34. (No2) (HMR_7003No2)
   2.0276e-07 prot_P09211 [extracellular] + pmet_HMR_7003 [cytosol] → (1R)-hydroxy-(2R)-glutathionyl-1,2-dihydronaphthalene [cytosol] + H+ [cytosol]
   Genes: GSTP1

35. (No3) (HMR_7003No3)
   2.0276e-07 prot_Q99735 [extracellular] + pmet_HMR_7003 [cytosol] → (1R)-hydroxy-(2R)-glutathionyl-1,2-dihydronaphthalene [cytosol] + H+ [cytosol]
   Genes: MGST2

36. (No4) (HMR_7003No4)
   2.0276e-07 prot_P21266 [extracellular] + pmet_HMR_7003 [cytosol] → (1R)-hydroxy-(2R)-glutathionyl-1,2-dihydronaphthalene [cytosol] + H+ [cytosol]
   Genes: GSTM3

37. (No5) (HMR_7003No5)
   2.0276e-07 prot_O14880 [extracellular] + pmet_HMR_7003 [cytosol] → (1R)-hydroxy-(2R)-glutathionyl-1,2-dihydronaphthalene [cytosol] + H+ [cytosol]
   Genes: MGST3

38. (No6) (HMR_7003No6)
   2.0276e-07 prot_P78417 [extracellular] + pmet_HMR_7003 [cytosol] → (1R)-hydroxy-(2R)-glutathionyl-1,2-dihydronaphthalene [cytosol] + H+ [cytosol]
   Genes: GSTO1

39. (No7) (HMR_7003No7)
   2.0276e-07 prot_Q03013 [extracellular] + pmet_HMR_7003 [cytosol] → (1R)-hydroxy-(2R)-glutathionyl-1,2-dihydronaphthalene [cytosol] + H+ [cytosol]
   Genes: GSTM4

40. (No8) (HMR_7003No8)
   2.0276e-07 prot_O15217 [extracellular] + pmet_HMR_7003 [cytosol] → (1R)-hydroxy-(2R)-glutathionyl-1,2-dihydronaphthalene [cytosol] + H+ [cytosol]
   Genes: GSTA4

41. (No9) (HMR_7003No9)
   2.0276e-07 prot_Q9Y2Q3 [extracellular] + pmet_HMR_7003 [cytosol] → (1R)-hydroxy-(2R)-glutathionyl-1,2-dihydronaphthalene [cytosol] + H+ [cytosol]
   Genes: GSTK1

42. (arm) (arm_HMR_7013)
   (1S,2R)-naphthalene 1,2-oxide + GSH → pmet_HMR_7013  (cytosol)
   Genes: MGST1 or GSTP1 or MGST2 or GSTM3 or MGST3 or GSTO1 or GSTM4 or GSTA4 or GSTK1

43. (No1) (HMR_7013No1)
   2.0276e-07 prot_P10620 [extracellular] + pmet_HMR_7013 [cytosol] → (1S)-hydroxy-(2S)-glutathionyl-1,2-dihydronaphthalene [cytosol] + H+ [cytosol]
   Genes: MGST1

44. (No2) (HMR_7013No2)
   2.0276e-07 prot_P09211 [extracellular] + pmet_HMR_7013 [cytosol] → (1S)-hydroxy-(2S)-glutathionyl-1,2-dihydronaphthalene [cytosol] + H+ [cytosol]
   Genes: GSTP1

45. (No3) (HMR_7013No3)
   2.0276e-07 prot_Q99735 [extracellular] + pmet_HMR_7013 [cytosol] → (1S)-hydroxy-(2S)-glutathionyl-1,2-dihydronaphthalene [cytosol] + H+ [cytosol]
   Genes: MGST2

46. (No4) (HMR_7013No4)
   2.0276e-07 prot_P21266 [extracellular] + pmet_HMR_7013 [cytosol] → (1S)-hydroxy-(2S)-glutathionyl-1,2-dihydronaphthalene [cytosol] + H+ [cytosol]
   Genes: GSTM3

47. (No5) (HMR_7013No5)
   2.0276e-07 prot_O14880 [extracellular] + pmet_HMR_7013 [cytosol] → (1S)-hydroxy-(2S)-glutathionyl-1,2-dihydronaphthalene [cytosol] + H+ [cytosol]
   Genes: MGST3

48. (No6) (HMR_7013No6)
   2.0276e-07 prot_P78417 [extracellular] + pmet_HMR_7013 [cytosol] → (1S)-hydroxy-(2S)-glutathionyl-1,2-dihydronaphthalene [cytosol] + H+ [cytosol]
   Genes: GSTO1

49. (No7) (HMR_7013No7)
   2.0276e-07 prot_Q03013 [extracellular] + pmet_HMR_7013 [cytosol] → (1S)-hydroxy-(2S)-glutathionyl-1,2-dihydronaphthalene [cytosol] + H+ [cytosol]
   Genes: GSTM4

50. (No8) (HMR_7013No8)
   2.0276e-07 prot_O15217 [extracellular] + pmet_HMR_7013 [cytosol] → (1S)-hydroxy-(2S)-glutathionyl-1,2-dihydronaphthalene [cytosol] + H+ [cytosol]
   Genes: GSTA4

51. (No9) (HMR_7013No9)
   2.0276e-07 prot_Q9Y2Q3 [extracellular] + pmet_HMR_7013 [cytosol] → (1S)-hydroxy-(2S)-glutathionyl-1,2-dihydronaphthalene [cytosol] + H+ [cytosol]
   Genes: GSTK1

52. (arm) (arm_HMR_7022)
   aflatoxin B1-exo-8,9-epoxide + GSH + H+ → pmet_HMR_7022  (cytosol)
   Genes: MGST1 or GSTP1 or MGST2 or GSTM3 or MGST3 or GSTO1 or GSTM4 or GSTA4 or GSTK1

53. (No1) (HMR_7022No1)
   2.0276e-07 prot_P10620 [extracellular] + pmet_HMR_7022 [cytosol] → aflatoxin B1-exo-8,9-epoxide-GSH [cytosol]
   Genes: MGST1

54. (No2) (HMR_7022No2)
   2.0276e-07 prot_P09211 [extracellular] + pmet_HMR_7022 [cytosol] → aflatoxin B1-exo-8,9-epoxide-GSH [cytosol]
   Genes: GSTP1

55. (No3) (HMR_7022No3)
   2.0276e-07 prot_Q99735 [extracellular] + pmet_HMR_7022 [cytosol] → aflatoxin B1-exo-8,9-epoxide-GSH [cytosol]
   Genes: MGST2

56. (No4) (HMR_7022No4)
   2.0276e-07 prot_P21266 [extracellular] + pmet_HMR_7022 [cytosol] → aflatoxin B1-exo-8,9-epoxide-GSH [cytosol]
   Genes: GSTM3

57. (No5) (HMR_7022No5)
   2.0276e-07 prot_O14880 [extracellular] + pmet_HMR_7022 [cytosol] → aflatoxin B1-exo-8,9-epoxide-GSH [cytosol]
   Genes: MGST3

58. (No6) (HMR_7022No6)
   2.0276e-07 prot_P78417 [extracellular] + pmet_HMR_7022 [cytosol] → aflatoxin B1-exo-8,9-epoxide-GSH [cytosol]
   Genes: GSTO1

59. (No7) (HMR_7022No7)
   2.0276e-07 prot_Q03013 [extracellular] + pmet_HMR_7022 [cytosol] → aflatoxin B1-exo-8,9-epoxide-GSH [cytosol]
   Genes: GSTM4

60. (No8) (HMR_7022No8)
   2.0276e-07 prot_O15217 [extracellular] + pmet_HMR_7022 [cytosol] → aflatoxin B1-exo-8,9-epoxide-GSH [cytosol]
   Genes: GSTA4

61. (No9) (HMR_7022No9)
   2.0276e-07 prot_Q9Y2Q3 [extracellular] + pmet_HMR_7022 [cytosol] → aflatoxin B1-exo-8,9-epoxide-GSH [cytosol]
   Genes: GSTK1

62. (arm) (arm_HMR_7029)
   GSH + trichloroethene → pmet_HMR_7029  (cytosol)
   Genes: MGST1 or GSTP1 or MGST2 or GSTM3 or MGST3 or GSTO1 or GSTM4 or GSTA4 or GSTK1

63. (No1) (HMR_7029No1)
   2.0276e-07 prot_P10620 [extracellular] + pmet_HMR_7029 [cytosol] → hydrochloride [cytosol] + S-(1,2-dichlorovinyl)glutathione [cytosol]
   Genes: MGST1

64. (No2) (HMR_7029No2)
   2.0276e-07 prot_P09211 [extracellular] + pmet_HMR_7029 [cytosol] → hydrochloride [cytosol] + S-(1,2-dichlorovinyl)glutathione [cytosol]
   Genes: GSTP1

65. (No3) (HMR_7029No3)
   2.0276e-07 prot_Q99735 [extracellular] + pmet_HMR_7029 [cytosol] → hydrochloride [cytosol] + S-(1,2-dichlorovinyl)glutathione [cytosol]
   Genes: MGST2

66. (No4) (HMR_7029No4)
   2.0276e-07 prot_P21266 [extracellular] + pmet_HMR_7029 [cytosol] → hydrochloride [cytosol] + S-(1,2-dichlorovinyl)glutathione [cytosol]
   Genes: GSTM3

67. (No5) (HMR_7029No5)
   2.0276e-07 prot_O14880 [extracellular] + pmet_HMR_7029 [cytosol] → hydrochloride [cytosol] + S-(1,2-dichlorovinyl)glutathione [cytosol]
   Genes: MGST3

68. (No6) (HMR_7029No6)
   2.0276e-07 prot_P78417 [extracellular] + pmet_HMR_7029 [cytosol] → hydrochloride [cytosol] + S-(1,2-dichlorovinyl)glutathione [cytosol]
   Genes: GSTO1

69. (No7) (HMR_7029No7)
   2.0276e-07 prot_Q03013 [extracellular] + pmet_HMR_7029 [cytosol] → hydrochloride [cytosol] + S-(1,2-dichlorovinyl)glutathione [cytosol]
   Genes: GSTM4

70. (No8) (HMR_7029No8)
   2.0276e-07 prot_O15217 [extracellular] + pmet_HMR_7029 [cytosol] → hydrochloride [cytosol] + S-(1,2-dichlorovinyl)glutathione [cytosol]
   Genes: GSTA4

71. (No9) (HMR_7029No9)
   2.0276e-07 prot_Q9Y2Q3 [extracellular] + pmet_HMR_7029 [cytosol] → hydrochloride [cytosol] + S-(1,2-dichlorovinyl)glutathione [cytosol]
   Genes: GSTK1

72. (arm) (arm_HMR_7041)
   bromobenzene-3,4-oxide + GSH + H+ → pmet_HMR_7041  (cytosol)
   Genes: MGST1 or GSTP1 or MGST2 or GSTM3 or MGST3 or GSTO1 or GSTM4 or GSTA4 or GSTK1

73. (No1) (HMR_7041No1)
   2.0276e-07 prot_P10620 [extracellular] + pmet_HMR_7041 [cytosol] → 3,4-dihydro-3-hydroxy-4-S-glutathionyl bromobenzene [cytosol]
   Genes: MGST1

74. (No2) (HMR_7041No2)
   2.0276e-07 prot_P09211 [extracellular] + pmet_HMR_7041 [cytosol] → 3,4-dihydro-3-hydroxy-4-S-glutathionyl bromobenzene [cytosol]
   Genes: GSTP1

75. (No3) (HMR_7041No3)
   2.0276e-07 prot_Q99735 [extracellular] + pmet_HMR_7041 [cytosol] → 3,4-dihydro-3-hydroxy-4-S-glutathionyl bromobenzene [cytosol]
   Genes: MGST2

76. (No4) (HMR_7041No4)
   2.0276e-07 prot_P21266 [extracellular] + pmet_HMR_7041 [cytosol] → 3,4-dihydro-3-hydroxy-4-S-glutathionyl bromobenzene [cytosol]
   Genes: GSTM3

77. (No5) (HMR_7041No5)
   2.0276e-07 prot_O14880 [extracellular] + pmet_HMR_7041 [cytosol] → 3,4-dihydro-3-hydroxy-4-S-glutathionyl bromobenzene [cytosol]
   Genes: MGST3

78. (No6) (HMR_7041No6)
   2.0276e-07 prot_P78417 [extracellular] + pmet_HMR_7041 [cytosol] → 3,4-dihydro-3-hydroxy-4-S-glutathionyl bromobenzene [cytosol]
   Genes: GSTO1

79. (No7) (HMR_7041No7)
   2.0276e-07 prot_Q03013 [extracellular] + pmet_HMR_7041 [cytosol] → 3,4-dihydro-3-hydroxy-4-S-glutathionyl bromobenzene [cytosol]
   Genes: GSTM4

80. (No8) (HMR_7041No8)
   2.0276e-07 prot_O15217 [extracellular] + pmet_HMR_7041 [cytosol] → 3,4-dihydro-3-hydroxy-4-S-glutathionyl bromobenzene [cytosol]
   Genes: GSTA4

81. (No9) (HMR_7041No9)
   2.0276e-07 prot_Q9Y2Q3 [extracellular] + pmet_HMR_7041 [cytosol] → 3,4-dihydro-3-hydroxy-4-S-glutathionyl bromobenzene [cytosol]
   Genes: GSTK1

82. (arm) (arm_HMR_7050)
   bromobenzene-2,3-oxide + GSH + H+ → pmet_HMR_7050  (cytosol)
   Genes: MGST1 or GSTP1 or MGST2 or GSTM3 or MGST3 or GSTO1 or GSTM4 or GSTA4 or GSTK1

83. (No1) (HMR_7050No1)
   2.0276e-07 prot_P10620 [extracellular] + pmet_HMR_7050 [cytosol] → 2,3-dihydro-2-S-glutathionyl-3-hydroxy bromobenzene [cytosol]
   Genes: MGST1

84. (No2) (HMR_7050No2)
   2.0276e-07 prot_P09211 [extracellular] + pmet_HMR_7050 [cytosol] → 2,3-dihydro-2-S-glutathionyl-3-hydroxy bromobenzene [cytosol]
   Genes: GSTP1

85. (No3) (HMR_7050No3)
   2.0276e-07 prot_Q99735 [extracellular] + pmet_HMR_7050 [cytosol] → 2,3-dihydro-2-S-glutathionyl-3-hydroxy bromobenzene [cytosol]
   Genes: MGST2

86. (No4) (HMR_7050No4)
   2.0276e-07 prot_P21266 [extracellular] + pmet_HMR_7050 [cytosol] → 2,3-dihydro-2-S-glutathionyl-3-hydroxy bromobenzene [cytosol]
   Genes: GSTM3

87. (No5) (HMR_7050No5)
   2.0276e-07 prot_O14880 [extracellular] + pmet_HMR_7050 [cytosol] → 2,3-dihydro-2-S-glutathionyl-3-hydroxy bromobenzene [cytosol]
   Genes: MGST3

88. (No6) (HMR_7050No6)
   2.0276e-07 prot_P78417 [extracellular] + pmet_HMR_7050 [cytosol] → 2,3-dihydro-2-S-glutathionyl-3-hydroxy bromobenzene [cytosol]
   Genes: GSTO1

89. (No7) (HMR_7050No7)
   2.0276e-07 prot_Q03013 [extracellular] + pmet_HMR_7050 [cytosol] → 2,3-dihydro-2-S-glutathionyl-3-hydroxy bromobenzene [cytosol]
   Genes: GSTM4

90. (No8) (HMR_7050No8)
   2.0276e-07 prot_O15217 [extracellular] + pmet_HMR_7050 [cytosol] → 2,3-dihydro-2-S-glutathionyl-3-hydroxy bromobenzene [cytosol]
   Genes: GSTA4

91. (No9) (HMR_7050No9)
   2.0276e-07 prot_Q9Y2Q3 [extracellular] + pmet_HMR_7050 [cytosol] → 2,3-dihydro-2-S-glutathionyl-3-hydroxy bromobenzene [cytosol]
   Genes: GSTK1

92. (arm) (arm_HMR_7079)
   1-nitronaphthalene-5,6-oxide + GSH + H+ → pmet_HMR_7079  (cytosol)
   Genes: MGST1 or GSTP1 or MGST2 or GSTM3 or MGST3 or GSTO1 or GSTM4 or GSTA4 or GSTK1

93. (No1) (HMR_7079No1)
   2.0276e-07 prot_P10620 [extracellular] + pmet_HMR_7079 [cytosol] → 1-nitro-5-hydroxy-6-glutathionyl-5,6-dihydronaphthalene [cytosol]
   Genes: MGST1

94. (No2) (HMR_7079No2)
   2.0276e-07 prot_P09211 [extracellular] + pmet_HMR_7079 [cytosol] → 1-nitro-5-hydroxy-6-glutathionyl-5,6-dihydronaphthalene [cytosol]
   Genes: GSTP1

95. (No3) (HMR_7079No3)
   2.0276e-07 prot_Q99735 [extracellular] + pmet_HMR_7079 [cytosol] → 1-nitro-5-hydroxy-6-glutathionyl-5,6-dihydronaphthalene [cytosol]
   Genes: MGST2

96. (No4) (HMR_7079No4)
   2.0276e-07 prot_P21266 [extracellular] + pmet_HMR_7079 [cytosol] → 1-nitro-5-hydroxy-6-glutathionyl-5,6-dihydronaphthalene [cytosol]
   Genes: GSTM3

97. (No5) (HMR_7079No5)
   2.0276e-07 prot_O14880 [extracellular] + pmet_HMR_7079 [cytosol] → 1-nitro-5-hydroxy-6-glutathionyl-5,6-dihydronaphthalene [cytosol]
   Genes: MGST3

98. (No6) (HMR_7079No6)
   2.0276e-07 prot_P78417 [extracellular] + pmet_HMR_7079 [cytosol] → 1-nitro-5-hydroxy-6-glutathionyl-5,6-dihydronaphthalene [cytosol]
   Genes: GSTO1

99. (No7) (HMR_7079No7)
   2.0276e-07 prot_Q03013 [extracellular] + pmet_HMR_7079 [cytosol] → 1-nitro-5-hydroxy-6-glutathionyl-5,6-dihydronaphthalene [cytosol]
   Genes: GSTM4

100. (No8) (HMR_7079No8)
   2.0276e-07 prot_O15217 [extracellular] + pmet_HMR_7079 [cytosol] → 1-nitro-5-hydroxy-6-glutathionyl-5,6-dihydronaphthalene [cytosol]
   Genes: GSTA4

101. (No9) (HMR_7079No9)
   2.0276e-07 prot_Q9Y2Q3 [extracellular] + pmet_HMR_7079 [cytosol] → 1-nitro-5-hydroxy-6-glutathionyl-5,6-dihydronaphthalene [cytosol]
   Genes: GSTK1

102. (arm) (arm_HMR_7080)
   1-nitronaphthalene-5,6-oxide + GSH + H+ → pmet_HMR_7080  (cytosol)
   Genes: MGST1 or GSTP1 or MGST2 or GSTM3 or MGST3 or GSTO1 or GSTM4 or GSTA4 or GSTK1

103. (No1) (HMR_7080No1)
   2.0276e-07 prot_P10620 [extracellular] + pmet_HMR_7080 [cytosol] → 1-nitro-5-glutathionyl-6-hydroxy-5,6-dihydronaphthalene [cytosol]
   Genes: MGST1

104. (No2) (HMR_7080No2)
   2.0276e-07 prot_P09211 [extracellular] + pmet_HMR_7080 [cytosol] → 1-nitro-5-glutathionyl-6-hydroxy-5,6-dihydronaphthalene [cytosol]
   Genes: GSTP1

105. (No3) (HMR_7080No3)
   2.0276e-07 prot_Q99735 [extracellular] + pmet_HMR_7080 [cytosol] → 1-nitro-5-glutathionyl-6-hydroxy-5,6-dihydronaphthalene [cytosol]
   Genes: MGST2

106. (No4) (HMR_7080No4)
   2.0276e-07 prot_P21266 [extracellular] + pmet_HMR_7080 [cytosol] → 1-nitro-5-glutathionyl-6-hydroxy-5,6-dihydronaphthalene [cytosol]
   Genes: GSTM3

107. (No5) (HMR_7080No5)
   2.0276e-07 prot_O14880 [extracellular] + pmet_HMR_7080 [cytosol] → 1-nitro-5-glutathionyl-6-hydroxy-5,6-dihydronaphthalene [cytosol]
   Genes: MGST3

108. (No6) (HMR_7080No6)
   2.0276e-07 prot_P78417 [extracellular] + pmet_HMR_7080 [cytosol] → 1-nitro-5-glutathionyl-6-hydroxy-5,6-dihydronaphthalene [cytosol]
   Genes: GSTO1

109. (No7) (HMR_7080No7)
   2.0276e-07 prot_Q03013 [extracellular] + pmet_HMR_7080 [cytosol] → 1-nitro-5-glutathionyl-6-hydroxy-5,6-dihydronaphthalene [cytosol]
   Genes: GSTM4

110. (No8) (HMR_7080No8)
   2.0276e-07 prot_O15217 [extracellular] + pmet_HMR_7080 [cytosol] → 1-nitro-5-glutathionyl-6-hydroxy-5,6-dihydronaphthalene [cytosol]
   Genes: GSTA4

111. (No9) (HMR_7080No9)
   2.0276e-07 prot_Q9Y2Q3 [extracellular] + pmet_HMR_7080 [cytosol] → 1-nitro-5-glutathionyl-6-hydroxy-5,6-dihydronaphthalene [cytosol]
   Genes: GSTK1

112. (arm) (arm_HMR_7083)
   1-nitronaphthalene-7,8-oxide + GSH + H+ → pmet_HMR_7083  (cytosol)
   Genes: MGST1 or GSTP1 or MGST2 or GSTM3 or MGST3 or GSTO1 or GSTM4 or GSTA4 or GSTK1

113. (No1) (HMR_7083No1)
   2.0276e-07 prot_P10620 [extracellular] + pmet_HMR_7083 [cytosol] → 1-nitro-7-hydroxy-8-glutathionyl-7,8-dihydronaphthalene [cytosol]
   Genes: MGST1

114. (No2) (HMR_7083No2)
   2.0276e-07 prot_P09211 [extracellular] + pmet_HMR_7083 [cytosol] → 1-nitro-7-hydroxy-8-glutathionyl-7,8-dihydronaphthalene [cytosol]
   Genes: GSTP1

115. (No3) (HMR_7083No3)
   2.0276e-07 prot_Q99735 [extracellular] + pmet_HMR_7083 [cytosol] → 1-nitro-7-hydroxy-8-glutathionyl-7,8-dihydronaphthalene [cytosol]
   Genes: MGST2

116. (No4) (HMR_7083No4)
   2.0276e-07 prot_P21266 [extracellular] + pmet_HMR_7083 [cytosol] → 1-nitro-7-hydroxy-8-glutathionyl-7,8-dihydronaphthalene [cytosol]
   Genes: GSTM3

117. (No5) (HMR_7083No5)
   2.0276e-07 prot_O14880 [extracellular] + pmet_HMR_7083 [cytosol] → 1-nitro-7-hydroxy-8-glutathionyl-7,8-dihydronaphthalene [cytosol]
   Genes: MGST3

118. (No6) (HMR_7083No6)
   2.0276e-07 prot_P78417 [extracellular] + pmet_HMR_7083 [cytosol] → 1-nitro-7-hydroxy-8-glutathionyl-7,8-dihydronaphthalene [cytosol]
   Genes: GSTO1

119. (No7) (HMR_7083No7)
   2.0276e-07 prot_Q03013 [extracellular] + pmet_HMR_7083 [cytosol] → 1-nitro-7-hydroxy-8-glutathionyl-7,8-dihydronaphthalene [cytosol]
   Genes: GSTM4

120. (No8) (HMR_7083No8)
   2.0276e-07 prot_O15217 [extracellular] + pmet_HMR_7083 [cytosol] → 1-nitro-7-hydroxy-8-glutathionyl-7,8-dihydronaphthalene [cytosol]
   Genes: GSTA4

121. (No9) (HMR_7083No9)
   2.0276e-07 prot_Q9Y2Q3 [extracellular] + pmet_HMR_7083 [cytosol] → 1-nitro-7-hydroxy-8-glutathionyl-7,8-dihydronaphthalene [cytosol]
   Genes: GSTK1

122. (arm) (arm_HMR_7084)
   1-nitronaphthalene-7,8-oxide + GSH + H+ → pmet_HMR_7084  (cytosol)
   Genes: MGST1 or GSTP1 or MGST2 or GSTM3 or MGST3 or GSTO1 or GSTM4 or GSTA4 or GSTK1

123. (No1) (HMR_7084No1)
   2.0276e-07 prot_P10620 [extracellular] + pmet_HMR_7084 [cytosol] → 1-nitro-7-glutathionyl-8-hydroxy-7,8-dihydronaphthalene [cytosol]
   Genes: MGST1

124. (No2) (HMR_7084No2)
   2.0276e-07 prot_P09211 [extracellular] + pmet_HMR_7084 [cytosol] → 1-nitro-7-glutathionyl-8-hydroxy-7,8-dihydronaphthalene [cytosol]
   Genes: GSTP1

125. (No3) (HMR_7084No3)
   2.0276e-07 prot_Q99735 [extracellular] + pmet_HMR_7084 [cytosol] → 1-nitro-7-glutathionyl-8-hydroxy-7,8-dihydronaphthalene [cytosol]
   Genes: MGST2

126. (No4) (HMR_7084No4)
   2.0276e-07 prot_P21266 [extracellular] + pmet_HMR_7084 [cytosol] → 1-nitro-7-glutathionyl-8-hydroxy-7,8-dihydronaphthalene [cytosol]
   Genes: GSTM3

127. (No5) (HMR_7084No5)
   2.0276e-07 prot_O14880 [extracellular] + pmet_HMR_7084 [cytosol] → 1-nitro-7-glutathionyl-8-hydroxy-7,8-dihydronaphthalene [cytosol]
   Genes: MGST3

128. (No6) (HMR_7084No6)
   2.0276e-07 prot_P78417 [extracellular] + pmet_HMR_7084 [cytosol] → 1-nitro-7-glutathionyl-8-hydroxy-7,8-dihydronaphthalene [cytosol]
   Genes: GSTO1

129. (No7) (HMR_7084No7)
   2.0276e-07 prot_Q03013 [extracellular] + pmet_HMR_7084 [cytosol] → 1-nitro-7-glutathionyl-8-hydroxy-7,8-dihydronaphthalene [cytosol]
   Genes: GSTM4

130. (No8) (HMR_7084No8)
   2.0276e-07 prot_O15217 [extracellular] + pmet_HMR_7084 [cytosol] → 1-nitro-7-glutathionyl-8-hydroxy-7,8-dihydronaphthalene [cytosol]
   Genes: GSTA4

131. (No9) (HMR_7084No9)
   2.0276e-07 prot_Q9Y2Q3 [extracellular] + pmet_HMR_7084 [cytosol] → 1-nitro-7-glutathionyl-8-hydroxy-7,8-dihydronaphthalene [cytosol]
   Genes: GSTK1

132. (arm) (arm_HMR_7089)
   2,2-dichloroacetaldehyde + GSH + H+ → pmet_HMR_7089  (cytosol)
   Genes: MGST1 or GSTP1 or MGST2 or GSTM3 or MGST3 or GSTO1 or GSTM4 or GSTA4 or GSTK1

133. (No1) (HMR_7089No1)
   2.0276e-07 prot_P10620 [extracellular] + pmet_HMR_7089 [cytosol] → S-(2,2-dichloro-1-hydroxy)ethyl glutathione [cytosol]
   Genes: MGST1

134. (No2) (HMR_7089No2)
   2.0276e-07 prot_P09211 [extracellular] + pmet_HMR_7089 [cytosol] → S-(2,2-dichloro-1-hydroxy)ethyl glutathione [cytosol]
   Genes: GSTP1

135. (No3) (HMR_7089No3)
   2.0276e-07 prot_Q99735 [extracellular] + pmet_HMR_7089 [cytosol] → S-(2,2-dichloro-1-hydroxy)ethyl glutathione [cytosol]
   Genes: MGST2

136. (No4) (HMR_7089No4)
   2.0276e-07 prot_P21266 [extracellular] + pmet_HMR_7089 [cytosol] → S-(2,2-dichloro-1-hydroxy)ethyl glutathione [cytosol]
   Genes: GSTM3

137. (No5) (HMR_7089No5)
   2.0276e-07 prot_O14880 [extracellular] + pmet_HMR_7089 [cytosol] → S-(2,2-dichloro-1-hydroxy)ethyl glutathione [cytosol]
   Genes: MGST3

138. (No6) (HMR_7089No6)
   2.0276e-07 prot_P78417 [extracellular] + pmet_HMR_7089 [cytosol] → S-(2,2-dichloro-1-hydroxy)ethyl glutathione [cytosol]
   Genes: GSTO1

139. (No7) (HMR_7089No7)
   2.0276e-07 prot_Q03013 [extracellular] + pmet_HMR_7089 [cytosol] → S-(2,2-dichloro-1-hydroxy)ethyl glutathione [cytosol]
   Genes: GSTM4

140. (No8) (HMR_7089No8)
   2.0276e-07 prot_O15217 [extracellular] + pmet_HMR_7089 [cytosol] → S-(2,2-dichloro-1-hydroxy)ethyl glutathione [cytosol]
   Genes: GSTA4

141. (No9) (HMR_7089No9)
   2.0276e-07 prot_Q9Y2Q3 [extracellular] + pmet_HMR_7089 [cytosol] → S-(2,2-dichloro-1-hydroxy)ethyl glutathione [cytosol]
   Genes: GSTK1

142. (arm) (arm_HMR_7100)
   2-bromoacetaldehyde + GSH → pmet_HMR_7100  (cytosol)
   Genes: MGST1 or GSTP1 or MGST2 or GSTM3 or MGST3 or GSTO1 or GSTM4 or GSTA4 or GSTK1

143. (No1) (HMR_7100No1)
   2.0276e-07 prot_P10620 [extracellular] + pmet_HMR_7100 [cytosol] → 2 H+ [cytosol] + hydrobromic acid [cytosol] + S-(formylmethyl)glutathione [cytosol]
   Genes: MGST1

144. (No2) (HMR_7100No2)
   2.0276e-07 prot_P09211 [extracellular] + pmet_HMR_7100 [cytosol] → 2 H+ [cytosol] + hydrobromic acid [cytosol] + S-(formylmethyl)glutathione [cytosol]
   Genes: GSTP1

145. (No3) (HMR_7100No3)
   2.0276e-07 prot_Q99735 [extracellular] + pmet_HMR_7100 [cytosol] → 2 H+ [cytosol] + hydrobromic acid [cytosol] + S-(formylmethyl)glutathione [cytosol]
   Genes: MGST2

146. (No4) (HMR_7100No4)
   2.0276e-07 prot_P21266 [extracellular] + pmet_HMR_7100 [cytosol] → 2 H+ [cytosol] + hydrobromic acid [cytosol] + S-(formylmethyl)glutathione [cytosol]
   Genes: GSTM3

147. (No5) (HMR_7100No5)
   2.0276e-07 prot_O14880 [extracellular] + pmet_HMR_7100 [cytosol] → 2 H+ [cytosol] + hydrobromic acid [cytosol] + S-(formylmethyl)glutathione [cytosol]
   Genes: MGST3

148. (No6) (HMR_7100No6)
   2.0276e-07 prot_P78417 [extracellular] + pmet_HMR_7100 [cytosol] → 2 H+ [cytosol] + hydrobromic acid [cytosol] + S-(formylmethyl)glutathione [cytosol]
   Genes: GSTO1

149. (No7) (HMR_7100No7)
   2.0276e-07 prot_Q03013 [extracellular] + pmet_HMR_7100 [cytosol] → 2 H+ [cytosol] + hydrobromic acid [cytosol] + S-(formylmethyl)glutathione [cytosol]
   Genes: GSTM4

150. (No8) (HMR_7100No8)
   2.0276e-07 prot_O15217 [extracellular] + pmet_HMR_7100 [cytosol] → 2 H+ [cytosol] + hydrobromic acid [cytosol] + S-(formylmethyl)glutathione [cytosol]
   Genes: GSTA4